One subsystem of iYL1228 strain model KP12777, a genome-scale metabolic model of Klebsiella pneumoniae strain KP12777: 6 reactions and 4 genes.

1. 4-(2-Aminoethyl)-1,2-benzenediol:oxygen oxidoreductase(deaminating)(flavin-containing), EC 1.4.3.21, 1.4.3.4, 1.4.9.2
   Dopamine + H2O + O2 => 3,4-Dihydroxyphenylacetaldehyde + Hydrogen peroxide + Ammonium  (periplasm)
   Genes: tynA [KPN_01467]

2. NADH:flavorubredoxin oxidoreductase, EC 1.7.1.14
   H+ + NADH + 2 Nitric oxide => H2O + Nitrous oxide + NAD+  (cytosol)
   Genes: norV [KPN_03045] and ygbD [KPN_03046]

3. Nitric oxide dioxygenase, EC 1.14.12.17
   NADH + 2 Nitric oxide + 2 O2 => H+ + NAD+ + 2 Nitrate  (cytosol)
   Genes: hmpA [KPN_02877]

4. Nitric oxide dioxygenase, EC 1.14.12.17
   NADPH + 2 Nitric oxide + 2 O2 => H+ + NADP+ + 2 Nitrate  (cytosol)
   Genes: hmpA [KPN_02877]

5. Phenethylamine oxidase, EC 1.4.3.21, 1.4.3.22, 1.4.3.4
   H2O + O2 + Phenethylamine => Hydrogen peroxide + Ammonium + Phenylacetaldehyde  (periplasm)
   Genes: tynA [KPN_01467]

6. Tyramine:oxygen oxidoreductase(deaminating)(flavin-containing) (periplasm), EC 1.4.3.21, 1.4.3.22, 1.4.3.4
   H2O + O2 + Tyramine => 4-Hydroxyphenylacetaldehyde + Hydrogen peroxide + Ammonium  (periplasm)
   Genes: tynA [KPN_01467]

Subsystem: Nitrogen Metabolism